1520820.0 (lanl/friendlyNets): biotin biosynthesis I
Organism: Lachnospiraceae bacterium XBD2001
10 reactions and 1 gene.
The model file names no subsystems; reactions are grouped by the subsystem or pathway that their identifiers have in BiGG, VMH, KEGG or MetaCyc, so a group may be only a fragment of its pathway.

reaction | equation | compartment | EC | gene rule | PMID
biotin synthase | Dethiobiotin + 2 S-Adenosyl-L-methionine + L-Cysteine -> L-Alanine + 2 L-Methionine + BIOT + 2 5'-Deoxyadenosine | cytosol | 2.8.1.6 | SFT50947.1 | -
rxn41452_c0 | S-Adenosyl-L-methionine + Malonyl-acyl-carrierprotein- -> S-Adenosyl-homocysteine + Malonyl-acp-methyl-ester | cytosol | 2.1.1.197 | - | -
3-oxo-glutaryl-[acp] methyl ester synthase | Malonyl-acp-methyl-ester + Malonyl-acyl-carrierprotein- -> CO2 + ACP + 3-Ketoglutaryl-ACP-methyl-ester | cytosol | - | - | -
3-oxo-glutaryl-[acp] methyl ester reductase | 3-Ketoglutaryl-ACP-methyl-ester + NADPH + H+ -> 3-Hydroxyglutaryl-ACP-methyl-ester + NADP | cytosol | 1.1.1.100 | - | -
RXN-11477 | 3-Hydroxyglutaryl-ACP-methyl-ester -> H2O + Enoylglutaryl-ACP-methyl-esters | cytosol | 4.2.1.59 | - | -
RXN-11478 | Enoylglutaryl-ACP-methyl-esters + NADPH + H+ -> Glutaryl-ACP-methyl-esters + NADP | cytosol | 1.3.1.10 | - | -
RXN-11479 | Malonyl-acyl-carrierprotein- + Glutaryl-ACP-methyl-esters -> CO2 + ACP + 3-Ketopimeloyl-ACP-methyl-esters | cytosol | 2.3.1.41 | - | -
3-oxo-pimeloyl-[acp] methyl ester reductase | 3-Ketopimeloyl-ACP-methyl-esters + NADPH + H+ -> NADP + 3-hydroxypimeloyl-ACP-methyl-esters | cytosol | 1.1.1.100 | - | -
RXN-11481 | 3-hydroxypimeloyl-ACP-methyl-esters -> H2O + Enoylpimeloyl-ACP-methyl-esters | cytosol | 4.2.1.59 | - | -
RXN-11482 | Enoylpimeloyl-ACP-methyl-esters + NADPH + H+ -> NADP + O-[S-(6-methoxycarbonylhexanoyl)pantetheine-4'-phosphoryl]-L-serine(1-) residue | cytosol | 1.3.1.10 | - | -